One subsystem of Lactobacillus panis DSM 6035 (Tjmoutinho/Lactobacillus), a genome-scale metabolic model of Limosilactobacillus panis DSM 6035: 6 reactions and 1 gene.
The model file names no subsystems; reactions are grouped by the subsystem or pathway that their identifiers have in BiGG, VMH, KEGG or MetaCyc, so a group may be only a fragment of its pathway.

1. hydroxycinnamoyl-CoA:anthocyanidin 3,5-diglucoside 5-O-glucoside-6'''-O-hydroxycinnamoyltransferase, EC 2.3.1.153
   4-Coumaroyl-CoA + Pelargonin ⇌ CoA + Pelargonidin 3-O-beta-D-glucoside 5-O-(6-coumaroyl-beta-D-glucoside)  (cytosol)
   Genes: 1423782_._3_._peg_._1408

2. hydroxycinnamoyl-CoA:anthocyanidin 3,5-diglucoside 5-O-glucoside-6'''-O-hydroxycinnamoyltransferase, EC 2.3.1.153
   Caffeoyl-CoA + Cyanin ⇌ CoA + Cyanidin 3-glucoside 5-caffeoylglucoside  (cytosol)
   Genes: 1423782_._3_._peg_._1408

3. hydroxycinnamoyl-CoA:anthocyanidin 3,5-diglucoside 5-O-glucoside-6'''-O-hydroxycinnamoyltransferase, EC 2.3.1.153
   Caffeoyl-CoA + Delphin ⇌ CoA + Delphinidin 3-glucoside 5-caffoyl-glucoside  (cytosol)
   Genes: 1423782_._3_._peg_._1408

4. hydroxycinnamoyl-CoA:anthocyanidin 3,5-diglucoside 5-O-glucoside-6'''-O-hydroxycinnamoyltransferase, EC 2.3.1.153
   4-Coumaroyl-CoA + Delphin ⇌ CoA + Delphinidin 3-O-beta-D-glucoside 5-O-(6-coumaroyl-beta-D-glucoside)  (cytosol)
   Genes: 1423782_._3_._peg_._1408

5. hydroxycinnamoyl-CoA:anthocyanidin 3,5-diglucoside 5-O-glucoside-6'''-O-hydroxycinnamoyltransferase, EC 2.3.1.153
   Caffeoyl-CoA + Pelargonin ⇌ CoA + Pelargonidin 3-glucoside 5-caffeoylglucoside  (cytosol)
   Genes: 1423782_._3_._peg_._1408

6. hydroxycinnamoyl-CoA:anthocyanidin 3,5-diglucoside 5-O-glucoside-6'''-O-hydroxycinnamoyltransferase, EC 2.3.1.153
   4-Coumaroyl-CoA + Cyanin ⇌ CoA + Cyanidin 3-O-beta-D-glucoside 5-O-(6-coumaroyl-beta-D-glucoside)  (cytosol)
   Genes: 1423782_._3_._peg_._1408

Subsystem: Anthocyanin biosynthesis